One subsystem of 168.12 (emmamglass/PATHGENN), a genome-scale metabolic model of Treponema pallidum subsp. pertenue: 5 reactions and 5 genes.
The model file names no subsystems; reactions are grouped by the subsystem or pathway that their identifiers have in BiGG, VMH, KEGG or MetaCyc, so a group may be only a fragment of its pathway.
Identifiers like kci:CKCE_0405 are KEGG genes, often of other species, which seem to stand in for this genome's matching genes.

- 4-Phospho-L-aspartate + NADPH + H+ ⇌ L-Aspartate4-semialdehyde + NADP + Phosphate in the cytosol. Aspartate-Semialdehyde Dehydrogenase (EC 1.2.1.11), encoded by kci:CKCE_0405.
- phosphoserine + H2O → Phosphate + L-Serine in the cytosol. L-O-Phosphoserine phosphohydrolase (EC 3.1.3.3), encoded by kst:KSMBR1_4022.
- L-Serine + Tetrahydrofolate ⇌ Glycine + H2O + 5-10-Methylenetetrahydrofolate in the cytosol. 5,10-Methylenetetrahydrofolate:glycine hydroxymethyltransferase (EC 2.1.2.1), encoded by fnc:HMPREF0946_01282 or tpw:TPANIC_0329.
- L-Serine → NH3 + Pyruvate in the cytosol. L-Serine Deaminase (EC 4.2.1.13, 4.3.1.17, 4.3.1.19), no gene assigned.
- Creatine + H2O → Urea + Sarcosine in the cytosol. Creatine amidinohydrolase (EC 3.5.3.3), encoded by cter:A606_03785.

Subsystem: Glycine, serine and threonine metabolism